Pyrimidine catabolism in Coprobacillus sp. 29_1
Subsystem of AGORA 1.03 Coprobacillus sp. 29_1, a genome-scale metabolic model of Coprobacillus sp. 29_1. It holds 10 reactions and 4 genes.

reaction | equation | compartment | EC | gene rule | PMID
DCMPDA: DCMP Deaminase | dCMP + H2O + H+ <=> dUMP + Ammonium | cytosol | 3.5.4.12 | 469596.3.peg.2554 | -
NTD1: 5-Nucleotidase (dUMP) | dUMP + H2O => Deoxyuridine + phosphate | cytosol | 3.1.3.5, 3.1.3.89 | - | -
DCYTD: Deoxycytidine Deaminase | Deoxycytidine + H2O + H+ => Deoxyuridine + Ammonium | cytosol | 3.5.4.5 | 469596.3.peg.874 | -
DUTPDP: DUTP Diphosphatase | dUTP + H2O => dUMP + H+ + Diphosphate | cytosol | 3.6.1.-, 3.6.1.23, 3.6.1.9 | 469596.3.peg.2186 | -
NTD2: 5-Nucleotidase (UMP) | H2O + UMP => phosphate + Uridine | cytosol | 3.1.3.5 | - | -
PYNP2r: Pyrimidine-Nucleoside Phosphorylase (Uracil) | phosphate + Uridine <=> alpha-D-Ribose 1-phosphate + uracil | cytosol | 2.4.2.2, 2.4.2.3 | 469596.3.peg.280 | -
PYNP1r: pyrimidine nucleoside phosphorylase cytosine | cytosine + alpha-D-Ribose 1-phosphate <=> Cytidine + phosphate | cytosol | - | 469596.3.peg.280 | -
CYTD: Cytidine Deaminase | Cytidine + H2O + H+ => Ammonium + Uridine | cytosol | 3.5.4.5 | 469596.3.peg.874 | -
NTD4: 5-Nucleotidase (CMP) | CMP + H2O => Cytidine + phosphate | cytosol | 3.1.3.5, 3.1.3.91 | - | -
NTD5: 5-Nucleotidase (dTMP) | dTMP + H2O => phosphate + Thymidine | cytosol | 3.1.3.35, 3.1.3.5, 3.1.3.89 | - | -

Genes: 469596.3.peg.874, 469596.3.peg.2554, 469596.3.peg.2186, 469596.3.peg.280